flavin biosynthesis III (fungi) in Lactiplantibacillus plantarum WCFS1
Subsystem of LPL_RA9 (Devlin-Moyer/macaw), a genome-scale metabolic model of Lactiplantibacillus plantarum WCFS1. It holds 6 reactions and 8 genes.

1. 5-amino-6-(5-phospho-D-ribitylamino)uracil phosphatase (RIBOPHOSPHAT-RXN), EC 3.1.3.104
   5-amino-6-(5-phospho-D-ribitylamino)uracil + H2O => 5-amino-6-(D-ribitylamino)uracil + phosphate  (system)
   Genes: lp_0395 or lp_0805 or lp_1876

2. 6,7-dimethyl-8-ribityllumazine synthase (LUMAZINESYN-RXN), EC 2.5.1.78
   5-amino-6-(D-ribitylamino)uracil + 1-deoxy-L-glycero-tetrulose 4-phosphate => 6,7-dimethyl-8-(1-D-ribityl)lumazine + H+ + phosphate + 2 H2O  (system)
   Genes: lp_1438

3. riboflavine synthetase;riboflavin synthase;riboflaving synthase (RIBOFLAVIN-SYN-RXN), EC 2.5.1.9
   2 6,7-dimethyl-8-(1-D-ribityl)lumazine + H+ => 5-amino-6-(D-ribitylamino)uracil + riboflavin  (system)
   Genes: lp_1436

4. riboflavin kinase (RIBOFLAVINKIN-RXN), EC 2.7.1.26
   ATP + riboflavin => ADP + FMN + H+  (system)
   Genes: lp_0850 or lp_2031

5. FAD synthetase;FMN adenylyltransferase (FADSYN-RXN), EC 2.7.7.2
   ATP + FMN + H+ => FAD + diphosphate  (system)
   Genes: lp_0850 or lp_2031

6. GTP cyclohydrolase II (GTP-CYCLOHYDRO-II-RXN), EC 3.5.4.25
   GTP + 3 H2O => 2,5-diamino-6-(5-phospho-D-ribosylamino)pyrimidin-4(3H)-one + formate + diphosphate + 2 H+  (system)
   Genes: lp_1437

Genes: lp_0850, lp_2031, lp_0395, lp_0805, lp_1876, lp_1438, lp_1436, lp_1437